One subsystem of succinateanerobicNO3 (SBRG/MetPath), a genome-scale metabolic model of Escherichia coli str. K-12 substr. MG1655: 134 reactions and 53 genes.

1. 3-oxoacyl-[acyl-carrier-protein] reductase (n-C4:0), EC 1.1.1.100
   Acetoacetyl-ACP + H+ + NADPH <-> (3R)-3-Hydroxyacyl-[acyl-carrier protein] + NADP+  (cytosol)
   Genes: fabG

2. 3-hydroxyacyl-[acyl-carrier-protein] dehydratase (n-C4:0), EC 4.2.1.58
   (3R)-3-Hydroxyacyl-[acyl-carrier protein] -> But-2-enoyl-[acyl-carrier protein] + H2O  (cytosol)
   Genes: fabA or fabZ

3. Enoyl-[acyl-carrier-protein] reductase (NADH) (n-C4:0), EC 2.3.1.-
   But-2-enoyl-[acyl-carrier protein] + H+ + NADH -> Butyryl-ACP (n-C4:0ACP) + NAD+  (cytosol)
   Genes: fabI

4. 3-oxoacyl-[acyl-carrier-protein] synthase (n-C6:0), EC 2.3.1.86
   Butyryl-ACP (n-C4:0ACP) + H+ + Malonyl-[acyl-carrier protein] -> 3-Oxohexanoyl-[acyl-carrier protein] + Acyl carrier protein + CO2  (cytosol)
   Genes: fabF or fabB

5. 3-oxoacyl-[acyl-carrier-protein] reductase (n-C6:0), EC 1.1.1.100, 2.3.1.-, 2.3.1.85
   3-Oxohexanoyl-[acyl-carrier protein] + H+ + NADPH <-> (R)-3-Hydroxyhexanoyl-[acyl-carrier protein] + NADP+  (cytosol)
   Genes: fabG

6. 3-hydroxyacyl-[acyl-carrier-protein] dehydratase (n-C6:0), EC 2.3.1.-, 2.3.1.85, 2.3.1.86
   (R)-3-Hydroxyhexanoyl-[acyl-carrier protein] -> H2O + Trans-Hex-2-enoyl-[acyl-carrier protein]  (cytosol)
   Genes: fabA or fabZ

7. Enoyl-[acyl-carrier-protein] reductase (NADH) (n-C6:0), EC 2.3.1.-
   H+ + NADH + Trans-Hex-2-enoyl-[acyl-carrier protein] -> Hexanoyl-ACP (n-C6:0ACP) + NAD+  (cytosol)
   Genes: fabI

8. 3-oxoacyl-[acyl-carrier-protein] synthase (n-C8:0), EC 2.3.1.86
   H+ + Hexanoyl-ACP (n-C6:0ACP) + Malonyl-[acyl-carrier protein] -> 3-Oxooctanoyl-[acyl-carrier protein] + Acyl carrier protein + CO2  (cytosol)
   Genes: fabB or fabF

9. 3-oxoacyl-[acyl-carrier-protein] reductase (n-C8:0), EC 1.1.1.100, 2.3.1.-, 2.3.1.85
   3-Oxooctanoyl-[acyl-carrier protein] + H+ + NADPH <-> (R)-3-Hydroxyoctanoyl-[acyl-carrier protein] + NADP+  (cytosol)
   Genes: fabG

10. 3-hydroxyacyl-[acyl-carrier-protein] dehydratase (n-C8:0), EC 2.3.1.-, 2.3.1.85, 2.3.1.86
   (R)-3-Hydroxyoctanoyl-[acyl-carrier protein] -> H2O + Trans-Oct-2-enoyl-[acyl-carrier protein]  (cytosol)
   Genes: fabA or fabZ

11. Enoyl-[acyl-carrier-protein] reductase (NADH) (n-C8:0), EC 2.3.1.-
   H+ + NADH + Trans-Oct-2-enoyl-[acyl-carrier protein] -> NAD+ + Octanoyl-ACP (n-C8:0ACP)  (cytosol)
   Genes: fabI

12. 3-oxoacyl-[acyl-carrier-protein] synthase (n-C10:0), EC 2.3.1.86
   H+ + Malonyl-[acyl-carrier protein] + Octanoyl-ACP (n-C8:0ACP) -> 3-Oxodecanoyl-[acyl-carrier protein] + Acyl carrier protein + CO2  (cytosol)
   Genes: fabB or fabF

13. 3-oxoacyl-[acyl-carrier-protein] reductase (n-C10:0), EC 1.1.1.100, 2.3.1.-, 2.3.1.85
   3-Oxodecanoyl-[acyl-carrier protein] + H+ + NADPH <-> (R)-3-Hydroxydecanoyl-[acyl-carrier protein] + NADP+  (cytosol)
   Genes: fabG

14. 3-hydroxyacyl-[acyl-carrier-protein] dehydratase (n-C10:0), EC 2.3.1.-, 2.3.1.85, 2.3.1.86
   (R)-3-Hydroxydecanoyl-[acyl-carrier protein] -> H2O + Trans-Dec-2-enoyl-[acyl-carrier protein]  (cytosol)
   Genes: fabA or fabZ

15. Enoyl-[acyl-carrier-protein] reductase (NADH) (n-C10:0), EC 2.3.1.-
   H+ + NADH + Trans-Dec-2-enoyl-[acyl-carrier protein] -> Decanoyl-ACP (n-C10:0ACP) + NAD+  (cytosol)
   Genes: fabI

16. 3-oxoacyl-[acyl-carrier-protein] synthase (n-C12:0), EC 2.3.1.86
   Decanoyl-ACP (n-C10:0ACP) + H+ + Malonyl-[acyl-carrier protein] -> 3-Oxododecanoyl-[acyl-carrier protein] + Acyl carrier protein + CO2  (cytosol)
   Genes: fabF or fabB

17. 3-oxoacyl-[acyl-carrier-protein] reductase (n-C12:0), EC 1.1.1.100, 2.3.1.-, 2.3.1.85
   3-Oxododecanoyl-[acyl-carrier protein] + H+ + NADPH <-> (R)-3-Hydroxydodecanoyl-[acyl-carrier protein] + NADP+  (cytosol)
   Genes: fabG

18. 3-hydroxyacyl-[acyl-carrier-protein] dehydratase (n-C12:0), EC 2.3.1.-, 2.3.1.85, 2.3.1.86
   (R)-3-Hydroxydodecanoyl-[acyl-carrier protein] -> H2O + Trans-Dodec-2-enoyl-[acyl-carrier protein]  (cytosol)
   Genes: fabZ or fabA

19. Enoyl-[acyl-carrier-protein] reductase (NADH) (n-C12:0), EC 2.3.1.-
   H+ + NADH + Trans-Dodec-2-enoyl-[acyl-carrier protein] -> Dodecanoyl-ACP (n-C12:0ACP) + NAD+  (cytosol)
   Genes: fabI

20. 3-oxoacyl-[acyl-carrier-protein] synthase (n-C14:0), EC 2.3.1.86
   Dodecanoyl-ACP (n-C12:0ACP) + H+ + Malonyl-[acyl-carrier protein] -> 3-Oxotetradecanoyl-[acyl-carrier protein] + Acyl carrier protein + CO2  (cytosol)
   Genes: fabB or fabF

21. 3-oxoacyl-[acyl-carrier-protein] reductase (n-C14:0), EC 1.1.1.100, 2.3.1.-, 2.3.1.85
   3-Oxotetradecanoyl-[acyl-carrier protein] + H+ + NADPH <-> (R)-3-Hydroxytetradecanoyl-[acyl-carrier protein] + NADP+  (cytosol)
   Genes: fabG

22. 3-hydroxyacyl-[acyl-carrier-protein] dehydratase (n-C14:0), EC 2.3.1.-, 2.3.1.85, 2.3.1.86
   (R)-3-Hydroxytetradecanoyl-[acyl-carrier protein] -> H2O + Trans-Tetradec-2-enoyl-[acyl-carrier protein]  (cytosol)
   Genes: fabA or fabZ

23. Enoyl-[acyl-carrier-protein] reductase (NADH) (n-C14:0), EC 2.3.1.-
   H+ + NADH + Trans-Tetradec-2-enoyl-[acyl-carrier protein] -> Myristoyl-ACP (n-C14:0ACP) + NAD+  (cytosol)
   Genes: fabI

24. 3-oxoacyl-[acyl-carrier-protein] synthase (n-C16:0), EC 2.3.1.86
   H+ + Malonyl-[acyl-carrier protein] + Myristoyl-ACP (n-C14:0ACP) -> 3-Oxohexadecanoyl-[acyl-carrier protein] + Acyl carrier protein + CO2  (cytosol)
   Genes: fabB or fabF

25. 3-oxoacyl-[acyl-carrier-protein] reductase (n-C16:0), EC 1.1.1.100, 2.3.1.-, 2.3.1.85
   3-Oxohexadecanoyl-[acyl-carrier protein] + H+ + NADPH <-> R-3-hydroxypalmitoyl-[acyl-carrier protein] + NADP+  (cytosol)
   Genes: fabG

26. 3-hydroxyacyl-[acyl-carrier-protein] dehydratase (n-C16:0), EC 2.3.1.-, 2.3.1.85, 2.3.1.86
   R-3-hydroxypalmitoyl-[acyl-carrier protein] -> H2O + Trans-Hexadec-2-enoyl-[acyl-carrier protein]  (cytosol)
   Genes: fabA or fabZ

27. Enoyl-[acyl-carrier-protein] reductase (NADH) (n-C16:0), EC 1.3.1.9
   H+ + NADH + Trans-Hexadec-2-enoyl-[acyl-carrier protein] -> NAD+ + Palmitoyl-ACP (n-C16:0ACP)  (cytosol)
   Genes: fabI

28. 3-oxoacyl-[acyl-carrier-protein] synthase (n-C18:0), EC 2.3.1.41
   H+ + Malonyl-[acyl-carrier protein] + Palmitoyl-ACP (n-C16:0ACP) -> 3-Oxooctadecanoyl-[acyl-carrier protein] + Acyl carrier protein + CO2  (cytosol)
   Genes: fabF or fabB

29. 3-oxoacyl-[acyl-carrier-protein] reductase (n-C18:0), EC 1.1.1.100
   3-Oxooctadecanoyl-[acyl-carrier protein] + H+ + NADPH <-> (R)-3-Hydroxyoctadecanoyl-[acyl-carrier protein] + NADP+  (cytosol)
   Genes: fabG

30. 3-hydroxyacyl-[acyl-carrier-protein] dehydratase (n-C18:0), EC 2.3.1.-, 4.2.1.-, 4.2.1.61
   (R)-3-Hydroxyoctadecanoyl-[acyl-carrier protein] -> H2O + Trans-octadec-2-enoyl-[acyl-carrier protein]  (cytosol)
   Genes: fabA or fabZ

31. Enoyl-[acyl-carrier-protein] reductase (NADH) (n-C18:0), EC 1.3.1.9
   H+ + NADH + Trans-octadec-2-enoyl-[acyl-carrier protein] -> NAD+ + Octadecanoyl-ACP (n-C18:0ACP)  (cytosol)
   Genes: fabI

32. Enoyl-[acyl-carrier-protein] reductase (NADPH) (n-C18:0), EC 1.3.1.10
   H+ + NADPH + Trans-octadec-2-enoyl-[acyl-carrier protein] -> NADP+ + Octadecanoyl-ACP (n-C18:0ACP)  (cytosol)
   Genes: fabI

33. Acyl-[acyl-carrier-protein] synthetase (n-C14:0), EC 6.2.1.20
   Acyl carrier protein + ATP + Tetradecanoate (n-C14:0) -> AMP + Myristoyl-ACP (n-C14:0ACP) + Diphosphate  (cytosol)
   Genes: aas and acpP

34. Fatty-acyl-ACP hydrolase, EC 3.1.2.14
   H2O + Myristoyl-ACP (n-C14:0ACP) -> Acyl carrier protein + H+ + Tetradecanoate (n-C14:0)  (cytosol)
   Genes: acpH

35. Acyl-[acyl-carrier-protein] synthetase  (n-C14:1), EC 6.2.1.20
   Acyl carrier protein + ATP + Tetradecenoate (n-C14:1) -> AMP + Diphosphate + Cis-tetradec-7-enoyl-[acyl-carrier protein] (n-C14:1)  (cytosol)
   Genes: aas and acpP

36. 3-oxoacyl-[acyl-carrier-protein] synthase (n-C16:1), EC 2.3.1.41
   H+ + Malonyl-[acyl-carrier protein] + Cis-tetradec-7-enoyl-[acyl-carrier protein] (n-C14:1) -> 3-oxo-cis-palm-9-eoyl-[acyl-carrier protein] + Acyl carrier protein + CO2  (cytosol)
   Genes: fabB

37. 3-oxoacyl-[acyl-carrier-protein] reductase (n-C16:1), EC 1.1.1.100
   3-oxo-cis-palm-9-eoyl-[acyl-carrier protein] + H+ + NADPH -> (R)-3-hydroxy-cis-palm-9-eoyl-[acyl-carrier protein] + NADP+  (cytosol)
   Genes: fabG

38. 3-hydroxyacyl-[acyl-carrier-protein] dehydratase (n-C16:1), EC 4.2.1.61
   (R)-3-hydroxy-cis-palm-9-eoyl-[acyl-carrier protein] -> H2O + Trans-3-cis-9-palmitoleoyl-[acyl-carrier protein]  (cytosol)
   Genes: fabZ or fabA

39. Enoyl-[acyl-carrier-protein] reductase (NADH) (n-C16:1), EC 1.3.1.9
   H+ + NADH + Trans-3-cis-9-palmitoleoyl-[acyl-carrier protein] -> Cis-hexadec-9-enoyl-[acyl-carrier protein] (n-C16:1) + NAD+  (cytosol)
   Genes: fabI

40. 3-oxoacyl-[acyl-carrier-protein] synthase (n-C18:1), EC 2.3.1.179
   H+ + Cis-hexadec-9-enoyl-[acyl-carrier protein] (n-C16:1) + Malonyl-[acyl-carrier protein] -> 3-oxo-cis-vacc-11-enoyl-[acyl-carrier protein] + Acyl carrier protein + CO2  (cytosol)
   Genes: fabF

41. 3-oxoacyl-[acyl-carrier-protein] reductase (n-C18:1), EC 1.1.1.100
   3-oxo-cis-vacc-11-enoyl-[acyl-carrier protein] + H+ + NADPH -> (R)-3-hydroxy-cis-vacc-11-enoyl-[acyl-carrier protein] + NADP+  (cytosol)
   Genes: fabG

42. 3-hydroxyacyl-[acyl-carrier-protein] dehydratase (n-C18:1), EC 4.2.1.61
   (R)-3-hydroxy-cis-vacc-11-enoyl-[acyl-carrier protein] -> H2O + Trans-3-cis-11-vacceoyl-[acyl-carrier protein]  (cytosol)
   Genes: fabA or fabZ

43. Enoyl-[acyl-carrier-protein] reductase (NADH) (n-C18:1), EC 1.3.1.9
   H+ + NADH + Trans-3-cis-11-vacceoyl-[acyl-carrier protein] -> NAD+ + Cis-octadec-11-enoyl-[acyl-carrier protein] (n-C18:1)  (cytosol)
   Genes: fabI

44. Enoyl-[acyl-carrier-protein] reductase (NADPH) (n-C18:1), EC 1.3.1.10
   H+ + NADPH + Trans-3-cis-11-vacceoyl-[acyl-carrier protein] -> NADP+ + Cis-octadec-11-enoyl-[acyl-carrier protein] (n-C18:1)  (cytosol)
   Genes: fabI

45. Acyl-[acyl-carrier-protein] synthetase  (n-C16:0), EC 6.2.1.20
   Acyl carrier protein + ATP + Hexadecanoate (n-C16:0) -> AMP + Palmitoyl-ACP (n-C16:0ACP) + Diphosphate  (cytosol)
   Genes: aas and acpP

46. Fatty-acyl-ACP hydrolase, EC 3.1.2.14
   H2O + Palmitoyl-ACP (n-C16:0ACP) -> Acyl carrier protein + H+ + Hexadecanoate (n-C16:0)  (cytosol)
   Genes: acpH

47. Acyl-[acyl-carrier-protein] synthetase  (n-C16:1)
   Acyl carrier protein + ATP + Hexadecenoate (n-C16:1) -> AMP + Cis-hexadec-9-enoyl-[acyl-carrier protein] (n-C16:1) + Diphosphate  (cytosol)
   Genes: aas and acpP

48. Fatty-acyl-ACP hydrolase, EC 3.1.2.14
   H2O + Cis-hexadec-9-enoyl-[acyl-carrier protein] (n-C16:1) -> Acyl carrier protein + H+ + Hexadecenoate (n-C16:1)  (cytosol)
   Genes: acpH

49. Acyl-[acyl-carrier-protein] synthetase  (n-C18:1)
   Acyl carrier protein + ATP + Octadecenoate (n-C18:1) -> AMP + Cis-octadec-11-enoyl-[acyl-carrier protein] (n-C18:1) + Diphosphate  (cytosol)
   Genes: aas and acpP

50. Acyl-[acyl-carrier-protein] synthetase  (n-C18:0), EC 6.2.1.20
   Acyl carrier protein + ATP + Octadecanoate (n-C18:0) -> AMP + Octadecanoyl-ACP (n-C18:0ACP) + Diphosphate  (cytosol)
   Genes: aas and acpP

51. Acyl-[acyl-carrier-protein] synthetase  (n-C12:0), EC 6.2.1.
   Acyl carrier protein + ATP + Dodecanoate (n-C12:0) -> AMP + Dodecanoyl-ACP (n-C12:0ACP) + Diphosphate  (cytosol)
   Genes: aas and acpP

52. Fatty-acyl-ACP hydrolase, EC 3.1.2.21
   Dodecanoyl-ACP (n-C12:0ACP) + H2O -> Acyl carrier protein + Dodecanoate (n-C12:0) + H+  (cytosol)
   Genes: acpH

53. Acyl-[acyl-carrier-protein] synthetase  (n-C10:0), EC 6.2.1.20
   Acyl carrier protein + ATP + Decanoate (n-C10:0) -> AMP + Decanoyl-ACP (n-C10:0ACP) + Diphosphate  (cytosol)
   Genes: aas and acpP

54. Fatty-acyl-ACP hydrolase, EC 3.1.2.21
   Decanoyl-ACP (n-C10:0ACP) + H2O -> Acyl carrier protein + Decanoate (n-C10:0) + H+  (cytosol)
   Genes: acpH

55. Acyl-[acyl-carrier-protein] synthetase  (n-C8:0), EC 6.2.1.
   Acyl carrier protein + ATP + Octanoate (n-C8:0) -> AMP + Octanoyl-ACP (n-C8:0ACP) + Diphosphate  (cytosol)
   Genes: aas and acpP

56. Fatty-acyl-ACP hydrolase, EC 3.1.2.21
   H2O + Octanoyl-ACP (n-C8:0ACP) -> Acyl carrier protein + H+ + Octanoate (n-C8:0)  (cytosol)
   Genes: acpH

57. Enoyl-[acyl-carrier-protein] reductase (NADPH) (n-C16:1), EC 1.3.1.10
   H+ + NADPH + Trans-3-cis-9-palmitoleoyl-[acyl-carrier protein] -> Cis-hexadec-9-enoyl-[acyl-carrier protein] (n-C16:1) + NADP+  (cytosol)
   Genes: fabI

58. Fatty-acyl-ACP hydrolase, EC 3.1.2.14
   H2O + Cis-tetradec-7-enoyl-[acyl-carrier protein] (n-C14:1) -> Acyl carrier protein + H+ + Tetradecenoate (n-C14:1)  (cytosol)
   Genes: acpH

59. Enoyl-[acyl-carrier-protein] reductase (NADPH) (n-C16:0), EC 1.3.1.10
   H+ + NADPH + Trans-Hexadec-2-enoyl-[acyl-carrier protein] -> NADP+ + Palmitoyl-ACP (n-C16:0ACP)  (cytosol)
   Genes: fabI

60. Enoyl-[acyl-carrier-protein] reductase (NADPH) (n-C14:0), EC 2.3.1.86
   H+ + NADPH + Trans-Tetradec-2-enoyl-[acyl-carrier protein] -> Myristoyl-ACP (n-C14:0ACP) + NADP+  (cytosol)
   Genes: fabI

61. Enoyl-[acyl-carrier-protein] reductase (NADPH) (n-C12:0), EC 2.3.1.86
   H+ + NADPH + Trans-Dodec-2-enoyl-[acyl-carrier protein] -> Dodecanoyl-ACP (n-C12:0ACP) + NADP+  (cytosol)
   Genes: fabI

62. Enoyl-[acyl-carrier-protein] reductase (NADPH) (n-C10:0), EC 2.3.1.86
   H+ + NADPH + Trans-Dec-2-enoyl-[acyl-carrier protein] -> Decanoyl-ACP (n-C10:0ACP) + NADP+  (cytosol)
   Genes: fabI

63. Trans-2-decenoyl-ACP isomerase
   Trans-Dec-2-enoyl-[acyl-carrier protein] <-> Cis-dec-3-enoyl-[acyl-carrier protein] (n-C10:1)  (cytosol)
   Genes: fabA

64. 3-oxoacyl-[acyl-carrier-protein] synthase (n-C12:1), EC 2.3.1.41
   Cis-dec-3-enoyl-[acyl-carrier protein] (n-C10:1) + H+ + Malonyl-[acyl-carrier protein] -> 3-oxo-cis-dodec-5-enoyl-[acyl-carrier protein] + Acyl carrier protein + CO2  (cytosol)
   Genes: fabB

65. 3-oxoacyl-[acyl-carrier-protein] reductase (n-C12:1), EC 1.1.1.100
   3-oxo-cis-dodec-5-enoyl-[acyl-carrier protein] + H+ + NADPH -> (R)-3-hydroxy-cis-dodec-5-enoyl-[acyl-carrier protein] + NADP+  (cytosol)
   Genes: fabG

66. 3-hydroxyacyl-[acyl-carrier-protein] dehydratase (n-C12:1), EC 4.2.1.61
   (R)-3-hydroxy-cis-dodec-5-enoyl-[acyl-carrier protein] -> H2O + Trans-3-cis-5-dodecenoyl-[acyl-carrier protein]  (cytosol)
   Genes: fabZ or fabA

67. Enoyl-[acyl-carrier-protein] reductase (NADH) (n-C12:1), EC 1.3.1.9
   H+ + NADH + Trans-3-cis-5-dodecenoyl-[acyl-carrier protein] -> Cis-dodec-5-enoyl-[acyl-carrier protein] (n-C12:1) + NAD+  (cytosol)
   Genes: fabI

68. 3-oxoacyl-[acyl-carrier-protein] synthase (n-C14:1), EC 2.3.1.41
   Cis-dodec-5-enoyl-[acyl-carrier protein] (n-C12:1) + H+ + Malonyl-[acyl-carrier protein] -> 3-oxo-cis-myristol-7-eoyl-[acyl-carrier protein] + Acyl carrier protein + CO2  (cytosol)
   Genes: fabB

69. 3-oxoacyl-[acyl-carrier-protein] reductase (n-C14:1), EC 1.1.1.100
   3-oxo-cis-myristol-7-eoyl-[acyl-carrier protein] + H+ + NADPH -> (R)-3-hydroxy-cis-myristol-7-eoyl-[acyl-carrier protein] + NADP+  (cytosol)
   Genes: fabG

70. 3-hydroxyacyl-[acyl-carrier-protein] dehydratase (n-C14:1), EC 4.2.1.61
   (R)-3-hydroxy-cis-myristol-7-eoyl-[acyl-carrier protein] -> H2O + Trans-3-cis-7-myristoleoyl-[acyl-carrier protein]  (cytosol)
   Genes: fabA or fabZ

71. Enoyl-[acyl-carrier-protein] reductase (NADH) (n-C14:1), EC 1.3.1.9
   H+ + NADH + Trans-3-cis-7-myristoleoyl-[acyl-carrier protein] -> NAD+ + Cis-tetradec-7-enoyl-[acyl-carrier protein] (n-C14:1)  (cytosol)
   Genes: fabI

72. Enoyl-[acyl-carrier-protein] reductase (NADPH) (n-C14:1), EC 1.3.1.10
   H+ + NADPH + Trans-3-cis-7-myristoleoyl-[acyl-carrier protein] -> NADP+ + Cis-tetradec-7-enoyl-[acyl-carrier protein] (n-C14:1)  (cytosol)
   Genes: fabI

73. Enoyl-[acyl-carrier-protein] reductase (NADPH) (n-C12:1), EC 1.3.1.10
   H+ + NADPH + Trans-3-cis-5-dodecenoyl-[acyl-carrier protein] -> Cis-dodec-5-enoyl-[acyl-carrier protein] (n-C12:1) + NADP+  (cytosol)
   Genes: fabI

74. Enoyl-[acyl-carrier-protein] reductase (NADPH) (n-C8:0), EC 2.3.1.86
   H+ + NADPH + Trans-Oct-2-enoyl-[acyl-carrier protein] -> NADP+ + Octanoyl-ACP (n-C8:0ACP)  (cytosol)
   Genes: fabI

75. Enoyl-[acyl-carrier-protein] reductase (NADPH) (n-C6:0), EC 2.3.1.86
   H+ + NADPH + Trans-Hex-2-enoyl-[acyl-carrier protein] -> Hexanoyl-ACP (n-C6:0ACP) + NADP+  (cytosol)
   Genes: fabI

76. Enoyl-[acyl-carrier-protein] reductase (NADPH) (n-C4:0), EC 2.3.1.86
   But-2-enoyl-[acyl-carrier protein] + H+ + NADPH -> Butyryl-ACP (n-C4:0ACP) + NADP+  (cytosol)
   Genes: fabI

77. D-alanine-D-alanine ligase (reversible), EC 6.3.2.4
   2 D-Alanine + ATP <-> ADP + D-Alanyl-D-alanine + H+ + Phosphate  (cytosol)
   Genes: ddlA or ddlB

78. UDP-N-acetylmuramoyl-L-alanyl-D-glutamyl-meso-2,6-diaminopimeloyl-D-alanyl-D-alanine synthetase, EC 6.3.2.10
   D-Alanyl-D-alanine + ATP + UDP-N-acetylmuramoyl-L-alanyl-D-gamma-glutamyl-meso-2,6-diaminopimelate -> ADP + H+ + Phosphate + UDP-N-acetylmuramoyl-L-alanyl-D-glutamyl-meso-2,6-diaminopimeloyl-D-alanyl-D-alanine  (cytosol)
   Genes: murF

79. Phospho-N-acetylmuramoyl-pentapeptide-transferase (meso-2,6-diaminopimelate), EC 2.7.8.13
   Undecaprenyl phosphate + UDP-N-acetylmuramoyl-L-alanyl-D-glutamyl-meso-2,6-diaminopimeloyl-D-alanyl-D-alanine -> Undecaprenyl-diphospho-N-acetylmuramoyl-L-alanyl-D-glutamyl-meso-2,6-diaminopimeloyl-D-alanyl-D-alanine + UMP  (cytosol)
   Genes: mraY

80. UDP-N-acetylglucosamine-N-acetylmuramyl-(pentapeptide)pyrophosphoryl-undecaprenol N-acetylglucosamine transferase, EC 2.4.1.227
   UDP-N-acetyl-D-glucosamine + Undecaprenyl-diphospho-N-acetylmuramoyl-L-alanyl-D-glutamyl-meso-2,6-diaminopimeloyl-D-alanyl-D-alanine -> H+ + Undecaprenyl-diphospho-N-acetylmuramoyl-(N-acetylglucosamine)-L-ala-D-glu-meso-2,6-diaminopimeloyl-D-ala-D-ala + UDP  (cytosol)
   Genes: murG

81. Ethanolamine ammonia-lyase, EC 4.3.1.7
   Ethanolamine -> Acetaldehyde + Ammonium  (cytosol)
   Genes: eutC and eutB

82. Fatty-acid-CoA ligase (decanoate transport via vectoral Co-A coupling)
   ATP [cytosol] + CoA [cytosol] + Decanoate (n-C10:0) [periplasm] + H+ [periplasm] -> AMP [cytosol] + Decanoyl-CoA (n-C10:0CoA) [cytosol] + H+ [cytosol] + Diphosphate [cytosol]
   Genes: fadD or fadK

83. Fatty-acid-CoA thioesterase (decanoate), EC 3.1.2.2
   Decanoyl-CoA (n-C10:0CoA) + H2O -> CoA + Decanoate (n-C10:0) + H+  (cytosol)
   Genes: tesB

84. Fatty-acid-CoA ligase (dodecanoate transport via vectoral Co-A coupling)
   ATP [cytosol] + CoA [cytosol] + Dodecanoate (n-C12:0) [periplasm] + H+ [periplasm] -> AMP [cytosol] + Dodecanoyl-CoA (n-C12:0CoA) [cytosol] + H+ [cytosol] + Diphosphate [cytosol]
   Genes: fadK or fadD

85. Fatty-acid-CoA thioesterase (dodecanoate), EC 3.1.2.2
   Dodecanoyl-CoA (n-C12:0CoA) + H2O -> CoA + Dodecanoate (n-C12:0) + H+  (cytosol)
   Genes: tesB

86. Fatty-acid-CoA ligase (tetradecanoate transport via vectoral Co-A coupling)
   ATP [cytosol] + CoA [cytosol] + H+ [periplasm] + Tetradecanoate (n-C14:0) [periplasm] -> AMP [cytosol] + H+ [cytosol] + Diphosphate [cytosol] + Tetradecanoyl-CoA (n-C14:0CoA) [cytosol]
   Genes: fadK or fadD

87. Fatty-acid-CoA thioesterase (tetradecanoate), EC 3.1.2.2
   H2O + Tetradecanoyl-CoA (n-C14:0CoA) -> CoA + H+ + Tetradecanoate (n-C14:0)  (cytosol)
   Genes: tesB

88. Fatty-acid-CoA ligase (tetradecenoate transport via vectoral Co-A coupling)
   ATP [cytosol] + CoA [cytosol] + H+ [periplasm] + Tetradecenoate (n-C14:1) [periplasm] -> AMP [cytosol] + H+ [cytosol] + Diphosphate [cytosol] + Tetradecenoyl-CoA (n-C14:1CoA) [cytosol]
   Genes: fadK or fadD

89. Fatty-acid-CoA thioesterase (tetradecenoate)
   H2O + Tetradecenoyl-CoA (n-C14:1CoA) -> CoA + H+ + Tetradecenoate (n-C14:1)  (cytosol)
   Genes: tesB

90. Fatty-acid-CoA ligase (hexadecanoate transport via vectoral Co-A coupling)
   ATP [cytosol] + CoA [cytosol] + H+ [periplasm] + Hexadecanoate (n-C16:0) [periplasm] -> AMP [cytosol] + H+ [cytosol] + Palmitoyl-CoA (n-C16:0CoA) [cytosol] + Diphosphate [cytosol]
   Genes: fadK or fadD

91. Fatty-acid-CoA thioesterase (hexadecanoate), EC 3.1.2.2, 3.1.2.22
   H2O + Palmitoyl-CoA (n-C16:0CoA) -> CoA + H+ + Hexadecanoate (n-C16:0)  (cytosol)
   Genes: tesB

92. Fatty-acid-CoA ligase (hexadecenoate transport via vectoral Co-A coupling)
   ATP [cytosol] + CoA [cytosol] + H+ [periplasm] + Hexadecenoate (n-C16:1) [periplasm] -> AMP [cytosol] + H+ [cytosol] + Hexadecenoyl-CoA (n-C16:1CoA) [cytosol] + Diphosphate [cytosol]
   Genes: fadD or fadK

93. Fatty-acid-CoA thioesterase (hexadecenoate)
   H2O + Hexadecenoyl-CoA (n-C16:1CoA) -> CoA + H+ + Hexadecenoate (n-C16:1)  (cytosol)
   Genes: tesB

94. Fatty-acid-CoA ligase (octadecanoate transport via vectoral Co-A coupling)
   ATP [cytosol] + CoA [cytosol] + H+ [periplasm] + Octadecanoate (n-C18:0) [periplasm] -> AMP [cytosol] + H+ [cytosol] + Diphosphate [cytosol] + Stearoyl-CoA (n-C18:0CoA) [cytosol]
   Genes: fadK or fadD

95. Fatty-acid-CoA thioesterase (octadecanoate), EC 3.1.2.2
   H2O + Stearoyl-CoA (n-C18:0CoA) -> CoA + H+ + Octadecanoate (n-C18:0)  (cytosol)
   Genes: tesB

96. Fatty-acid-CoA ligase (octadecenoate transport via vectoral Co-A coupling)
   ATP [cytosol] + CoA [cytosol] + H+ [periplasm] + Octadecenoate (n-C18:1) [periplasm] -> AMP [cytosol] + H+ [cytosol] + Octadecenoyl-CoA (n-C18:1CoA) [cytosol] + Diphosphate [cytosol]
   Genes: fadD or fadK

97. Fatty-acid-CoA thioesterase (octadecenoate)
   H2O + Octadecenoyl-CoA (n-C18:1CoA) -> CoA + H+ + Octadecenoate (n-C18:1)  (cytosol)
   Genes: tesB

98. Fatty-acid-CoA ligase (hexanoate transport via vectoral Co-A coupling)
   ATP [cytosol] + CoA [cytosol] + H+ [periplasm] + Hexanoate (n-C6:0) [periplasm] -> AMP [cytosol] + H+ [cytosol] + Hexanoyl-CoA (n-C6:0CoA) [cytosol] + Diphosphate [cytosol]
   Genes: fadD or fadK

99. Fatty-acid-CoA thioesterase (hexanoate)
   H2O + Hexanoyl-CoA (n-C6:0CoA) -> CoA + H+ + Hexanoate (n-C6:0)  (cytosol)
   Genes: tesB

100. Fatty-acid-CoA ligase (octanoate transport via vectoral Co-A coupling)
   ATP [cytosol] + CoA [cytosol] + H+ [periplasm] + Octanoate (n-C8:0) [periplasm] -> AMP [cytosol] + H+ [cytosol] + Octanoyl-CoA (n-C8:0CoA) [cytosol] + Diphosphate [cytosol]
   Genes: fadD or fadK

101. Fatty-acid-CoA thioesterase (octanoate)
   H2O + Octanoyl-CoA (n-C8:0CoA) -> CoA + H+ + Octanoate (n-C8:0)  (cytosol)
   Genes: tesB

102. Glucosamine-1-phosphate N-acetyltransferase, EC 2.3.1.157, 2.3.1.4
   Acetyl-CoA + D-Glucosamine 1-phosphate -> N-Acetyl-D-glucosamine 1-phosphate + CoA + H+  (cytosol)
   Genes: glmU

103. UDP-N-acetylglucosamine diphosphorylase, EC 2.7.7.23
   N-Acetyl-D-glucosamine 1-phosphate + H+ + UTP -> Diphosphate + UDP-N-acetyl-D-glucosamine  (cytosol)
   Genes: glmU

104. UDP-N-acetylglucosamine:undecaprenylphosphate N-acetylglucosamine -1-phosphate transferase
   UDP-N-acetyl-D-glucosamine + Undecaprenyl phosphate -> UMP + Undecaprenyl diphospho N-acetyl-glucosamine  (cytosol)
   Genes: wecA

105. UDP-N-acetyl-D-mannosaminuronic acid transferase, EC 2.4.1.180
   UDP-N-acetyl-D-mannosaminouronate + Undecaprenyl diphospho N-acetyl-glucosamine -> H+ + UDP + Undecaprenyl-diphospho-N-acetylglucosamine-N-acetylmannosaminuronate  (cytosol)
   Genes: rffM

106. DTDP-N-4-acetamido-4,6-dideoxy-D-galactose transferase, EC 2.4.1.325
   DTDP-4-acetamido-4,6-dideoxy-D-galactose + Undecaprenyl-diphospho-N-acetylglucosamine-N-acetylmannosaminuronate -> DTDP + H+ + Undecaprenyl-diphospho N-acetylglucosamine-N-acetylmannosaminuronate-N-acetamido-4,6-dideoxy-D-galactose  (cytosol)
   Genes: wecF

107. UDP-N-acetylglucosamine 2-epimerase, EC 5.1.3.14
   UDP-N-acetyl-D-glucosamine <-> UDP-N-acetyl-D-mannosamine  (cytosol)
   Genes: wecB

108. UDP-N-acetyl-D-mannosamine oxidoreductase, EC 1.1.1.336
   H2O + 2 NAD+ + UDP-N-acetyl-D-mannosamine -> 3 H+ + 2 NADH + UDP-N-acetyl-D-mannosaminouronate  (cytosol)
   Genes: wecC

109. UDP-N-acetylglucosamine 1-carboxyvinyltransferase, EC 2.5.1.7
   Phosphoenolpyruvate + UDP-N-acetyl-D-glucosamine -> Phosphate + UDP-N-acetyl-3-O-(1-carboxyvinyl)-D-glucosamine  (cytosol)
   Genes: murA

110. UDP-N-acetylenolpyruvoylglucosamine reductase, EC 1.3.1.98
   H+ + NADPH + UDP-N-acetyl-3-O-(1-carboxyvinyl)-D-glucosamine -> NADP+ + UDP-N-acetylmuramate  (cytosol)
   Genes: murB

111. UDP-N-acetylmuramoyl-L-alanine synthetase, EC 6.3.2.8
   L-Alanine + ATP + UDP-N-acetylmuramate -> ADP + H+ + Phosphate + UDP-N-acetylmuramoyl-L-alanine  (cytosol)
   Genes: murC

112. UDP-N-acetylmuramoyl-L-alanyl-D-glutamate synthetase, EC 6.3.2.9
   ATP + D-Glutamate + UDP-N-acetylmuramoyl-L-alanine -> ADP + H+ + Phosphate + UDP-N-acetylmuramoyl-L-alanyl-D-glutamate  (cytosol)
   Genes: murD

113. UDP-N-acetylmuramoyl-L-alanyl-D-glutamyl-meso-2,6-diaminopimelate synthetase, EC 6.3.2.13
   Meso-2,6-Diaminoheptanedioate + ATP + UDP-N-acetylmuramoyl-L-alanyl-D-glutamate -> ADP + H+ + Phosphate + UDP-N-acetylmuramoyl-L-alanyl-D-gamma-glutamyl-meso-2,6-diaminopimelate  (cytosol)
   Genes: murE

114. Glucose-1-phosphate thymidylyltransferase, EC 2.7.7.24
   DTTP + D-Glucose 1-phosphate + H+ -> DTDPglucose + Diphosphate  (cytosol)
   Genes: rfbA or rffH

115. DTDPglucose 4,6-dehydratase, EC 4.2.1.46
   DTDPglucose -> DTDP-4-dehydro-6-deoxy-D-glucose + H2O  (cytosol)
   Genes: rffG or rfbB

116. DTDP-4-amino-4,6-dideoxy-D-glucose transaminase, EC 2.6.1.59
   DTDP-4-dehydro-6-deoxy-D-glucose + L-Glutamate -> 2-Oxoglutarate + DTDP-4-amino-4,6-dideoxy-D-galactose  (cytosol)
   Genes: wecE

117. DTDP-4-amino-4,6-dideoxy-D-glucose acetyltransferase, EC 2.3.1.210
   Acetyl-CoA + DTDP-4-amino-4,6-dideoxy-D-galactose -> CoA + DTDP-4-acetamido-4,6-dideoxy-D-galactose + H+  (cytosol)
   Genes: rffC

118. DTDP-4-dehydrorhamnose 3,5-epimerase, EC 5.1.3.13
   DTDP-4-dehydro-6-deoxy-D-glucose -> DTDP-4-dehydro-6-deoxy-L-mannose  (cytosol)
   Genes: rfbC

119. DTDP-4-dehydrorhamnose reductase, EC 1.1.1.133
   DTDP-4-dehydro-6-deoxy-L-mannose + H+ + NADPH -> DTDP-L-rhamnose + NADP+  (cytosol)
   Genes: rfbD

120. UTP-glucose-1-phosphate uridylyltransferase (irreversible), EC 2.7.7.64, 2.7.7.9
   D-Glucose 1-phosphate + H+ + UTP -> Diphosphate + UDPglucose  (cytosol)
   Genes: galU

121. UDPglucose 6-dehydrogenase, EC 1.1.1.22
   H2O + 2 NAD+ + UDPglucose -> 3 H+ + 2 NADH + UDP-D-glucuronate  (cytosol)
   Genes: ugd

122. Glutamine-fructose-6-phosphate transaminase, EC 2.6.1.16
   D-Fructose 6-phosphate + L-Glutamine -> D-Glucosamine 6-phosphate + L-Glutamate  (cytosol)
   Genes: glmS

123. Phosphoglucosamine mutase, EC 5.4.2.10
   D-Glucosamine 1-phosphate <-> D-Glucosamine 6-phosphate  (cytosol)
   Genes: glmM

124. Glutamate racemase, EC 5.1.1.3
   D-Glutamate <-> L-Glutamate  (cytosol)
   Genes: murI

125. Myo-inositol 1-phosphatase, EC 3.1.3.25
   H2O + 1D-myo-Inositol 1-phosphate -> Myo-Inositol + Phosphate  (cytosol)
   Genes: suhB

126. Undecaprenyl-diphosphatase
   H2O + Undecaprenyl diphosphate -> H+ + Phosphate + Undecaprenyl phosphate  (cytosol)
   Genes: ybjG or pgpB or bacA

127. Undecaprenyl-diphosphatase (periplasm)
   H2O + Undecaprenyl diphosphate -> H+ + Phosphate + Undecaprenyl phosphate  (periplasm)
   Genes: pgpB or bacA or ybjG

128. UDPgalactopyranose mutase, EC 5.4.99.9
   UDPgalactose -> UDP-D-galacto-1,4-furanose  (cytosol)
   Genes: glf

129. GDP-4-dehydro-6-deoxy-D-mannose epimerase, EC 5
   GDP-4-dehydro-6-deoxy-D-mannose -> GDP-4-oxo-L-fucose  (cytosol)
   Genes: fcl

130. GDP-4-oxo-L-fucose reductase, EC 1.1.1.271
   GDP-4-oxo-L-fucose + H+ + NADPH -> GDP-L-fucose + NADP+  (cytosol)
   Genes: fcl

131. GDP-mannose mannosyl hydrolase
   GDP-D-mannose + H2O -> GDP + H+ + D-Mannose  (cytosol)
   Genes: gmm

132. GDP-mannose phyrophosphatase, EC 3.6.1.-, 3.6.1.21
   GDP-D-mannose + H2O -> GMP + 2 H+ + D-Mannose 1-phosphate  (cytosol)
   Genes: nudK

133. Mannose-1-phosphate guanylyltransferase (GDP), EC 2.7.7.22
   GDP + H+ + D-Mannose 1-phosphate -> GDP-D-mannose + Phosphate  (cytosol)
   Genes: cpsB

134. GDP-D-mannose dehydratase, EC 4.2.1.47
   GDP-D-mannose -> GDP-4-dehydro-6-deoxy-D-mannose + H2O  (cytosol)
   Genes: gmd

Subsystem: Cell Envelope Biosynthesis